One subsystem of Plasmodium cynomolgi strain B_GCF_000321355.1.faa (wupeng1998/PEAR), a genome-scale metabolic model of Plasmodium cynomolgi strain B: 63 reactions and 51 genes.
The model file names no subsystems; reactions are grouped by the subsystem or pathway that their identifiers have in BiGG, VMH, KEGG or MetaCyc, so a group may be only a fragment of its pathway.

1. 4-amino-4-deoxychorismate synthase, EC 2.6.1.85
   Chorismate + L-Glutamine => 4-amino-4-deoxychorismate + L-Glutamate  (cytosol)
   Genes: XP_004221745.1

2. 4-aminobenzoate synthase, EC 4.1.3.38
   4-amino-4-deoxychorismate => 4-Aminobenzoate + H+ + Pyruvate  (cytosol)
   Genes: XP_004223948.1

3. Dihydropteroate synthase, EC 2.5.1.15
   4-Aminobenzoate + 6-hydroxymethyl-dihydropterin pyrophosphate => Dihydropteroate + Diphosphate  (cytosol)
   Genes: XP_004224893.1

4. Dihydrofolate synthase, EC 6.3.2.12, 6.3.2.17
   ATP + Dihydropteroate + L-Glutamate => ADP + 7,8-Dihydrofolate + H+ + Phosphate  (cytosol)
   Genes: XP_004223761.1

5. Dihydrofolate reductase, EC 1.5.1.3
   7,8-Dihydrofolate + H+ + NADPH <=> NADP+ + 5,6,7,8-Tetrahydrofolate  (cytosol)
   Genes: XP_004221244.1

6. 1-deoxy-D-xylulose 5-phosphate synthase, EC 2.2.1.7
   Glyceraldehyde 3-phosphate + H+ + Pyruvate => CO2 + 1-deoxy-D-xylulose 5-phosphate  (cytosol)

7. 1-deoxy-D-xylulose reductoisomerase, EC 1.1.1.267
   1-deoxy-D-xylulose 5-phosphate + H+ + NADPH => 2-C-methyl-D-erythritol 4-phosphate + NADP+  (cytosol)

8. Thiazole phosphate synthesis
   ATP + L-Cysteine + 1-deoxy-D-xylulose 5-phosphate + L-Tyrosine => 4-Hydroxy-benzyl alcohol + 4-Methyl-5-(2-phosphoethyl)-thiazole + L-Alanine + AMP + CO2 + H2O + H+ + Diphosphate  (cytosol)
   Genes: XP_004221177.1 or XP_004222664.1 or XP_004225034.1 or XP_004225145.1 or (XP_004220618.1 and XP_004221177.1) or (XP_004220618.1 and XP_004223078.1) or (XP_004220618.1 and XP_004223676.1) or (XP_004220618.1 and XP_004225034.1) or (XP_004220921.1 and XP_004223078.1) or (XP_004220921.1 and XP_004223676.1)

9. Thiamine-phosphate diphosphorylase, EC 2.5.1.3
   2-Methyl-4-amino-5-hydroxymethylpyrimidine diphosphate + 4-Methyl-5-(2-phosphoethyl)-thiazole + H+ => Diphosphate + Thiamin monophosphate  (cytosol)
   Genes: XP_004223358.1 or XP_004225171.1

10. Thiamine-phosphate kinase, EC 2.7.4.16
   ATP + Thiamin monophosphate => ADP + Thiamine diphosphate  (cytosol)
   Genes: XP_004225276.1

11. Thiamin pyrophosphatase, EC 3.6.1.-, 3.6.1.15
   H2O + Thiamine diphosphate => H+ + Phosphate + Thiamin monophosphate  (cytosol)
   Genes: XP_004224840.1

12. Acidphosphatase, EC 3.1.3.2
   2 H2O + Thiamine diphosphate => H+ + 2 Phosphate + Thiamin  (cytosol)
   Genes: XP_004221701.1

13. Gamma-glutamylcysteine synthetase, EC 6.3.2.2
   ATP + L-Cysteine + L-Glutamate => ADP + Gamma-L-Glutamyl-L-cysteine + H+ + Phosphate  (cytosol)
   Genes: XP_004221709.1

14. Glutathione synthetase, EC 6.3.2.3
   ATP + Gamma-L-Glutamyl-L-cysteine + Glycine => ADP + Reduced glutathione + H+ + Phosphate  (cytosol)
   Genes: XP_004222892.1

15. Glutathione oxidoreductase, EC 1.8.1.7
   Oxidized glutathione + H+ + NADPH <=> 2 Reduced glutathione + NADP+  (cytosol)
   Genes: XP_004221759.1 or XP_004224447.1

16. Pyridoxal 5-phosphate synthase, EC 4.3.3.6
   Glyceraldehyde 3-phosphate + L-Glutamine + D-Ribulose 5-phosphate <=> L-Glutamate + 3 H2O + H+ + Phosphate + Pyridoxal 5'-phosphate  (cytosol)
   Genes: XP_004223292.1 or (XP_004222384.1 and XP_004223292.1)

17. Pyridoxal 5-phosphate phosphatase, EC 3.1.3.74
   H2O + Pyridoxal 5'-phosphate => Phosphate + Pyridoxal  (cytosol)
   Genes: XP_004221195.1 or XP_004224840.1

18. Pyridoxal kinase, EC 2.7.1.35
   ATP + Pyridoxal => ADP + H+ + Pyridoxal 5'-phosphate  (cytosol)
   Genes: XP_004223338.1

19. 4-(cytidine 5'-diphospho)-2-C-methyl-D-erythritol kinase, EC 2.7.1.148
   4-(cytidine 5'-diphospho)-2-C-methyl-D-erythritol + ATP => 2-phospho-4-(cytidine 5'-diphospho)-2-C-methyl-D-erythritol + ADP + H+  (cytosol)

20. 2-C-methyl-D-erythritol 2,4-cyclodiphosphate synthase, EC 4.6.1.12
   2-phospho-4-(cytidine 5'-diphospho)-2-C-methyl-D-erythritol => 2-C-methyl-D-erythritol 2,4-cyclodiphosphate + CMP  (cytosol)

21. 1-hydroxy-2-methyl-2-(E)-butenyl 4-diphosphate reductase (dmpp), EC 1.17.1.2
   1-hydroxy-2-methyl-2-(E)-butenyl 4-diphosphate + H+ + NADH => Dimethylallyl diphosphate + H2O + NAD+  (cytosol)
   Genes: XP_004224882.1

22. Dimethylallyltranstransferase, EC 2.5.1.1
   Dimethylallyl diphosphate + Isopentenyl diphosphate => Geranyl diphosphate + Diphosphate  (cytosol)
   Genes: XP_004222509.1

23. Geranyltranstransferase, EC 2.5.1.10
   Geranyl diphosphate + Isopentenyl diphosphate => Farnesyl diphosphate + Diphosphate  (cytosol)
   Genes: XP_004222509.1

24. GTP cyclohydrolase I, EC 3.5.4.16
   GTP + H2O => 2-Amino-4-hydroxy-6-(erythro-1,2,3-trihydroxypropyl)dihydropteridine triphosphate + Formate + H+  (cytosol)
   Genes: XP_004225016.1

25. Dihydroneopterin triphosphate pyrophosphatase, EC 3.6.1.67
   2-Amino-4-hydroxy-6-(erythro-1,2,3-trihydroxypropyl)dihydropteridine triphosphate + H2O => Dihydroneopterin monophosphate + H+ + Diphosphate  (cytosol)
   Genes: XP_004221706.1

26. Dihydroneopterin monophosphate dephosphorylase, EC 3.6.1.-
   Dihydroneopterin monophosphate + H2O => Dihydroneopterin + Phosphate  (cytosol)
   Genes: XP_004221210.1 or XP_004221706.1

27. Dihydroneopterin aldolase reversible, EC 4.1.2.25
   Dihydroneopterin <=> 6-hydroxymethyl dihydropterin + Glycolaldehyde  (cytosol)

28. 6-hydroxymethyl-dihydropterin pyrophosphokinase, EC 2.7.6.3
   6-hydroxymethyl dihydropterin + ATP => 6-hydroxymethyl-dihydropterin pyrophosphate + AMP + H+  (cytosol)
   Genes: XP_004224893.1

29. Hydroxyethylthiazole kinase, EC 2.7.1.50
   4-Methyl-5-(2-hydroxyethyl)-thiazole + ATP => 4-Methyl-5-(2-phosphoethyl)-thiazole + ADP + H+  (cytosol)
   Genes: XP_004222658.1 or XP_004223231.1 or XP_004223358.1 or XP_004225171.1

30. Hydroxymethylpyrimidine kinase (ATP), EC 2.7.1.49
   4-Amino-5-hydroxymethyl-2-methylpyrimidine + ATP => 4-Amino-2-methyl-5-phosphomethylpyrimidine + ADP + H+  (cytosol)
   Genes: XP_004222810.1

31. Phosphomethylpyrimidine kinase, EC 2.7.4.7
   4-Amino-2-methyl-5-phosphomethylpyrimidine + ATP => 2-Methyl-4-amino-5-hydroxymethylpyrimidine diphosphate + ADP  (cytosol)
   Genes: XP_004222810.1

32. 1-hydroxy-2-methyl-2-(E)-butenyl 4-diphosphate reductase (ipdp), EC 1.17.1.2
   1-hydroxy-2-methyl-2-(E)-butenyl 4-diphosphate + H+ + NADH => H2O + Isopentenyl diphosphate + NAD+  (cytosol)
   Genes: XP_004224882.1

33. L threonine kinase, EC 2.7.1.177
   ATP + L-Threonine => ADP + H+ + L-Threonine O-3-phosphate  (cytosol)
   Genes: XP_004222587.1 or XP_004225467.1

34. NAD kinase, EC 2.7.1.23
   ATP + NAD+ => ADP + H+ + NADP+  (cytosol)
   Genes: XP_004221655.1

35. Nicotinamidase, EC 3.5.1.19
   H2O + Nicotinamide => Nicotinate + Ammonium  (cytosol)
   Genes: XP_004222079.1

36. Nicotinic acid mononucleotide pyrophosphorylase, EC 6.3.4.21
   ATP + H2O + Nicotinate + 5-Phospho-alpha-D-ribose 1-diphosphate => ADP + Nicotinate D-ribonucleotide + Phosphate + Diphosphate  (cytosol)
   Genes: XP_004223215.1

37. Naphthoate synthase, EC 4.1.3.36
   O-Succinylbenzoyl-CoA => CoA + 1,4-Dihydroxy-2-naphthoate  (cytosol)

38. 1,4-dihydroxy-2-naphthoate octaprenyltransferase, EC 2.5.1.74
   1,4-Dihydroxy-2-naphthoate + H+ + All-trans-Octaprenyl diphosphate => 2-Demethylmenaquinol 8 + CO2 + Diphosphate  (cytosol)

39. S-adenosylmethione:2-demthylmenaquinole methyltransferase (menaquinone 8), EC 2.1.1.163
   2-Demethylmenaquinol 8 + S-Adenosyl-L-methionine => S-Adenosyl-L-homocysteine + H+ + Menaquinol 8  (cytosol)
   Genes: XP_004225081.1

40. Pantothenate kinase, EC 2.7.1.33
   ATP + (R)-Pantothenate => D-4'-Phosphopantothenate + ADP + H+  (cytosol)
   Genes: XP_004224288.1 or XP_004224439.1

41. Phosphopantothenate-cysteine ligase, EC 6.3.2.5
   D-4'-Phosphopantothenate + CTP + L-Cysteine => N-((R)-4-Phosphopantothenoyl)-L-cysteine + CMP + H+ + Diphosphate  (cytosol)
   Genes: XP_004220915.1

42. Phosphopantothenoylcysteine decarboxylase, EC 4.1.1.36
   N-((R)-4-Phosphopantothenoyl)-L-cysteine + H+ => CO2 + Pantetheine 4'-phosphate  (cytosol)
   Genes: XP_004221187.1

43. Pantetheine-phosphate adenylyltransferase, EC 2.7.7.3
   ATP + H+ + Pantetheine 4'-phosphate => Dephospho-CoA + Diphosphate  (cytosol)
   Genes: XP_004220675.1

44. Porphobilinogen synthase, EC 4.2.1.24
   2 5-Amino-4-oxopentanoate => 2 H2O + H+ + Porphobilinogen  (cytosol)

45. Riboflavin kinase, EC 2.7.1.26
   ATP + Riboflavin C17H20N4O6 => ADP + FMN C17H19N4O9P + H+  (cytosol)
   Genes: XP_004223141.1

46. FMN adenylyltransferase, EC 2.7.7.2
   ATP + FMN C17H19N4O9P + H+ => FAD + Diphosphate  (cytosol)
   Genes: XP_004222034.1

47. Uroporphyrinogen-III synthase, EC 4.2.1.75
   Hydroxymethylbilane => H2O + Uroporphyrinogen III  (cytosol)

48. Uroporphyrinogen decarboxylase (uroporphyrinogen III), EC 4.1.1.37
   4 H+ + Uroporphyrinogen III => 4 CO2 + Coproporphyrinogen III  (cytosol)

49. Coproporphyrinogen oxidase (O2 required), EC 1.3.3.3
   Coproporphyrinogen III + 2 H+ + O2 => 2 CO2 + 2 H2O + Protoporphyrinogen IX  (cytosol)
   Genes: XP_004222642.1 or XP_004225054.1

50. Protoporphyrinogen oxidase (aerobic), EC 1.3.3.4
   1.5 O2 + Protoporphyrinogen IX => 3 H2O + Protoporphyrin  (cytosol)
   Genes: XP_004221437.1

51. Aspartate 1-decarboxylase, EC 4.1.1.11, 4.1.1.15
   L-Aspartate + H+ => Beta-Alanine + CO2  (cytosol)

52. L-aspartate oxidase, EC 1.5.99
   L-Aspartate + Fumarate => H+ + Iminoaspartate + Succinate  (cytosol)

53. Quinolinate synthase, EC 2.5.1.72
   Dihydroxyacetone phosphate + Iminoaspartate => 2 H2O + Phosphate + Quinolinate  (cytosol)

54. Nicotinate-nucleotide diphosphorylase (carboxylating), EC 2.4.2.19
   2 H+ + 5-Phospho-alpha-D-ribose 1-diphosphate + Quinolinate => CO2 + Nicotinate D-ribonucleotide + Diphosphate  (cytosol)

55. MNXR18583
   Reduced FMN + NADH + O2 <=> H+ + Barbiturate + 5,6-Dimethylbenzimidazole + D-Erythrose 4-phosphate + H2O + NAD+  (cytosol)

56. 3-methyl-2-oxobutanoate hydroxymethyltransferase, EC 2.1.2.11
   3-Methyl-2-oxobutanoate + H2O + 5,10-Methylenetetrahydrofolate => 2-Dehydropantoate + 5,6,7,8-Tetrahydrofolate  (cytosol)

57. 2-dehydropantoate 2-reductase, EC 1.1.1.169
   2-Dehydropantoate + H+ + NADPH => NADP+ + (R)-Pantoate  (cytosol)

58. Hypothetical enyme, EC 3.1.3.74
   H2O + Pyridoxamine 5'-phosphate => Phosphate + Pyridoxamine  (cytosol)
   Genes: XP_004224840.1

59. Pyridoxamine kinase, EC 2.7.1.35
   ATP + Pyridoxamine => ADP + H+ + Pyridoxamine 5'-phosphate  (cytosol)
   Genes: XP_004223338.1

60. Pyridoxamine 5'-phosphate oxidase, EC 1.4.3.5
   H2O + O2 + Pyridoxamine 5'-phosphate => Hydrogen peroxide + Ammonium + Pyridoxal 5'-phosphate  (cytosol)
   Genes: XP_004223935.1

61. Pyridoxine 5'-phosphate oxidase, EC 1.4.3.5
   O2 + Pyridoxine 5'-phosphate => Hydrogen peroxide + Pyridoxal 5'-phosphate  (cytosol)
   Genes: XP_004223935.1

62. Pyridoxine 5-phosphate phosphatase, EC 3.1.3.74
   H2O + Pyridoxine 5'-phosphate => Phosphate + Pyridoxine  (cytosol)
   Genes: XP_004224840.1

63. Pyridoxine kinase, EC 2.7.1.35
   ATP + Pyridoxine => ADP + H+ + Pyridoxine 5'-phosphate  (cytosol)
   Genes: XP_004223338.1

Subsystem: Cofactor and Prosthetic Group Biosynthesis